Cardiolipin Biosynthesis CL(a-15:0/18:0/18:0/i-18:0) (SMP0697127)

Organism: Rattus norvegicus
Category: Metabolite Pathway / Metabolic
Propagated by homology from SMP0239737

Description
Cardiolipin (CL) is an important component of the inner mitochondrial membrane where it constitutes about 20% of the total lipid composition. It is essential for the optimal function of numerous enzymes that are involved in mitochondrial energy metabolism (Wikipedia). Cardiolipin biosynthesis occurs mainly in the mitochondria, but there also exists an alternative synthesis route for CDP-diacylglycerol that takes place in the endoplasmic reticulum. This second route may supplement this pathway. All membrane-localized enzymes are coloured dark green in the image. First, dihydroxyacetone phosphate (or glycerone phosphate) from glycolysis is used by the cytosolic enzyme glycerol-3-phosphate dehydrogenase [NAD(+)] to synthesize sn-glycerol 3-phosphate. Second, the mitochondrial outer membrane enzyme glycerol-3-phosphate acyltransferase esterifies an acyl-group to the sn-1 position of sn-glycerol 3-phosphate to form 1-acyl-sn-glycerol 3-phosphate (lysophosphatidic acid or LPA). Third, the enzyme 1-acyl-sn-glycerol-3-phosphate acyltransferase converts LPA into phosphatidic acid (PA or 1,2-diacyl-sn-glycerol 3-phosphate) by esterifying an acyl-group to the sn-2 position of the glycerol backbone. PA is then transferred to the inner mitochondrial membrane to continue cardiolipin synthesis. Fourth, magnesium-dependent phosphatidate cytidylyltransferase catalyzes the conversion of PA into CDP-diacylglycerol. Fifth, CDP-diacylglycerol--glycerol-3-phosphate 3-phosphatidyltransferase synthesizes phosphatidylglycerophosphate (PGP). Sixth, phosphatidylglycerophosphatase and protein-tyrosine phosphatase dephosphorylates PGP to form phosphatidylglycerol (PG). Last, cardiolipin synthase catalyzes the synthesis of cardiolipin by transferring a phosphatidyl group from a second CDP-diacylglycerol to PG. It requires a divalent metal cation cofactor.

References
PMID 15057822, PMID 22673903, PMID 15489334, PMID 15632090